Galactolipids metabolism in an organism or community that the file does not name
Subsystem of ModelinRefCondition_3mob_c (bgoli/cbmpy-dev), a genome-scale metabolic model of an organism or community that the file does not name. It holds 23 reactions.
The model file names no subsystems; reactions are grouped by the subsystem or pathway that their identifiers have in BiGG, VMH, KEGG or MetaCyc, so a group may be only a fragment of its pathway.

- H2O + 1,2-dioctadec-6-9-12-trienoyl-sn-glycerol 3-phosphate => Phosphate + 1,2-Diacyl-sn-glycerol (dioctadec-6-9-12-trienoyl, n-C18_3) in the cytosol. Phosphatidate phosphatase (n-C18_3), no gene assigned.
- UDPgalactose + 1,2-Diacyl-sn-glycerol (dioctadec-6-9-12-trienoyl, n-C18_3) => H+ + UDP + 1,2-Diacyl-3-beta-D-galactosyl-sn-glycerol (n-C18_3) in the cytosol. UDPgalactose_1,2-diacylglycerol 3-beta-D-galactosyltransferase (n-C18_3), no gene assigned.
- UDPgalactose + 1,2-Diacyl-3-beta-D-galactosyl-sn-glycerol (n-C18_3) => UDP + Digalactosyl-diacylglycerol(n-C18_3) in the cytosol. digalactosyldiacylglycerol synthase (n-C18_3), no gene assigned.
- H2O + 1,2-dioctadec-9-enoyl-sn-glycerol 3-phosphate => Phosphate + 1,2-Diacyl-sn-glycerol (dioctadec-9-enoyl, n-C18_1) in the cytosol. Phosphatidate phosphatase (n-C18_1), no gene assigned.
- UDPgalactose + 1,2-Diacyl-sn-glycerol (dioctadec-9-enoyl, n-C18_1) => H+ + UDP + 1,2-Diacyl-3-beta-D-galactosyl-sn-glycerol (n-C18_1) in the cytosol. UDPgalactose_1,2-diacylglycerol 3-beta-D-galactosyltransferase (n-C18_1), no gene assigned.
- UDPgalactose + 1,2-Diacyl-3-beta-D-galactosyl-sn-glycerol (n-C18_1) => UDP + Digalactosyl-diacylglycerol(n-C18_1) in the cytosol. digalactosyldiacylglycerol synthase (n-C18_1), no gene assigned.
- H2O + 1,2-dioctadec-6-9-12-15-tetraenoyl-sn-glycerol 3-phosphate => Phosphate + 1,2-Diacyl-sn-glycerol (dioctadec-6-9-12-15-tetraenoyl, n-C18_4) in the cytosol. Phosphatidate phosphatase (n-C18_4), no gene assigned.
- UDPgalactose + 1,2-Diacyl-sn-glycerol (dioctadec-6-9-12-15-tetraenoyl, n-C18_4) => H+ + UDP + 1,2-Diacyl-3-beta-D-galactosyl-sn-glycerol (n-C18_4) in the cytosol. UDPgalactose_1,2-diacylglycerol 3-beta-D-galactosyltransferase (n-C18_4), no gene assigned.
- UDPgalactose + 1,2-Diacyl-3-beta-D-galactosyl-sn-glycerol (n-C18_4) => UDP + Digalactosyl-diacylglycerol(n-C18_4) in the cytosol. digalactosyldiacylglycerol synthase (n-C18_4), no gene assigned.
- H2O + 1,2-dioctadec-9-12-dienoyl-sn-glycerol 3-phosphate => Phosphate + 1,2-Diacyl-sn-glycerol (dioctadec-9-12-dienoyl, n-C18_2) in the cytosol. Phosphatidate phosphatase (n-C18_2), no gene assigned.
- UDPgalactose + 1,2-Diacyl-sn-glycerol (dioctadec-9-12-dienoyl, n-C18_2) => H+ + UDP + 1,2-Diacyl-3-beta-D-galactosyl-sn-glycerol (n-C18_2) in the cytosol. UDPgalactose_1,2-diacylglycerol 3-beta-D-galactosyltransferase (n-C18_2), no gene assigned.
- UDPgalactose + 1,2-Diacyl-3-beta-D-galactosyl-sn-glycerol (n-C18_2) => UDP + Digalactosyl-diacylglycerol(n-C18_2) in the cytosol. digalactosyldiacylglycerol synthase (n-C18_2), no gene assigned.
- UDPgalactose + 1,2-Diacyl-sn-glycerol (dihexadecanoyl, n-C16_0) => H+ + 1,2-Diacyl-3-beta-D-galactosyl-sn-glycerol (n-C16) + UDP in the cytosol. UDPgalactose_1,2-diacylglycerol 3-beta-D-galactosyltransferase (n-C16_0), no gene assigned.
- UDPgalactose + 1,2-Diacyl-3-beta-D-galactosyl-sn-glycerol (n-C16) => Digalactosyl-diacylglycerol(n-C16) + UDP in the cytosol. digalactosyldiacylglycerol synthase (n-C16_0), no gene assigned.
- UDPgalactose + 1,2-Diacyl-sn-glycerol (dihexadec-9-enoyl, n-C16_1) => H+ + UDP + 1,2-Diacyl-3-beta-D-galactosyl-sn-glycerol (n-C16_1) in the cytosol. UDPgalactose_1,2-diacylglycerol 3-beta-D-galactosyltransferase (n-C16_1), no gene assigned.
- UDPgalactose + 1,2-Diacyl-3-beta-D-galactosyl-sn-glycerol (n-C16_1) => UDP + Digalactosyl-diacylglycerol(n-C16_1) in the cytosol. digalactosyldiacylglycerol synthase (n-C16_1), no gene assigned.
- UDPgalactose + 1,2-Diacyl-sn-glycerol (dioctadec-11-enoyl, n-C18_1) => H+ + UDP + 1,2-Diacyl-3-beta-D-galactosyl-sn-glycerol (n-C18_1) in the cytosol. UDPgalactose_1,2-diacylglycerol 3-beta-D-galactosyltransferase (n-C18_1), no gene assigned.
- UDPgalactose + 1,2-Diacyl-3-beta-D-galactosyl-sn-glycerol (n-C18_1) => UDP + Digalactosyl-diacylglycerol(n-C18_1) in the cytosol. digalactosyldiacylglycerol synthase (n-C18_1), no gene assigned.
- UDPgalactose + 1,2-Diacyl-sn-glycerol (dioctadecanoyl, n-C18_0) => H+ + UDP + 1,2-Diacyl-3-beta-D-galactosyl-sn-glycerol (n-C18_0) in the cytosol. UDPgalactose_1,2-diacylglycerol 3-beta-D-galactosyltransferase (n-C18_0), no gene assigned.
- UDPgalactose + 1,2-Diacyl-3-beta-D-galactosyl-sn-glycerol (n-C18_0) => UDP + Digalactosyl-diacylglycerol(n-C18_0) in the cytosol. digalactosyldiacylglycerol synthase (n-C18_0), no gene assigned.
- H2O + 1,2-dioctadec-9-12-15-trienoyl-sn-glycerol 3-phosphate => Phosphate + 1,2-Diacyl-sn-glycerol (dioctadec-9-12-15-trienoyl, n-C18_3) in the cytosol. Phosphatidate phosphatase (n-C18_3), no gene assigned.
- UDPgalactose + 1,2-Diacyl-sn-glycerol (dioctadec-9-12-15-trienoyl, n-C18_3) => H+ + UDP + 1,2-Diacyl-3-beta-D-galactosyl-sn-glycerol (n-C18_3) in the cytosol. UDPgalactose_1,2-diacylglycerol 3-beta-D-galactosyltransferase (n-C18_3), no gene assigned.
- UDPgalactose + 1,2-Diacyl-3-beta-D-galactosyl-sn-glycerol (n-C18_3) => UDP + Digalactosyl-diacylglycerol(n-C18_3) in the cytosol. digalactosyldiacylglycerol synthase (n-C18_3), no gene assigned.